AGORA 1.03 Acinetobacter radioresistens NIPH 2130: Citric acid cycle
Organism: Acinetobacter radioresistens NIPH 2130
22 reactions and 26 genes.

1. Aconitase, EC 4.2.1.3
   Citrate ⇌ Isocitrate  (cytosol)
   Genes: 1217674.3.peg.1113 or 1217674.3.peg.421

2. aconitase (half-reaction B, Isocitrate hydro-lyase), EC 4.2.1.3
   cis-Aconitate + H2O ⇌ Isocitrate  (cytosol)
   Genes: g.31202.CDS.796 or (g.31202.CDS.1130 and g.31202.CDS.796)

3. Isocitrate Dehydrogenase (NADP)
   Isocitrate + NADP+ → 2-Oxoglutarate + CO2 + NADPH  (cytosol)
   Genes: 1217674.3.peg.598 or 1217674.3.peg.601

4. 2-oxoglutarate dehydrogenase
   2-Oxoglutarate + H+ + Thiamine diphosphate → 3-Carboxy-1-hydroxypropyl-ThPP + CO2  (cytosol)
   Genes: g.31202.CDS.627

5. 3-Carboxy-1-hydroxypropyl-ThPP:lipoamide
   3-Carboxy-1-hydroxypropyl-ThPP + lipoamide ⇌ S-Succinyldihydrolipoamide + Thiamine diphosphate  (cytosol)
   Genes: g.31202.CDS.627

6. Isocitrate lyase, EC 4.1.3.1
   Isocitrate → glyoxylate + Succinate  (cytosol)
   Genes: 1217674.3.peg.2332

7. succinate dehydrogenase, EC 1.3.5.1
   FAD + Succinate ⇌ FADH2 + Fumarate  (cytosol)
   Genes: g.31202.CDS.677 or g.31202.CDS.150 or (g.31202.CDS.733 and unknown gene and g.31202.CDS.540)

8. fumarate reductase
   Fumarate + Menaquinol 8 → Menaquinone 8 + Succinate  (cytosol)
   Genes: 1217674.3.peg.852 and 1217674.3.peg.853 and 1217674.3.peg.854 and 1217674.3.peg.855

9. succinate dehydrogenase (irreversible) (menaquinone8)
   Menaquinone 8 + Succinate → Fumarate + Menaquinol 8  (cytosol)
   Genes: 1217674.3.peg.852 and 1217674.3.peg.853 and 1217674.3.peg.854 and 1217674.3.peg.855

10. fumarate reductase, EC 1.3.99.1
   2-Demethylmenaquinol 8 + Fumarate → 2-Demethylmenaquinone 8 + Succinate  (cytosol)
   Genes: 1217674.3.peg.852 and 1217674.3.peg.853 and 1217674.3.peg.854 and 1217674.3.peg.855

11. succinate dehydrogenase (irreversible)
   Ubiquinone-8 + Succinate → Fumarate + Ubiquinol-8  (cytosol)
   Genes: 1217674.3.peg.852 and 1217674.3.peg.853 and 1217674.3.peg.854 and 1217674.3.peg.855

12. fumarate reductase
   Fumarate + Ubiquinol-8 → Ubiquinone-8 + Succinate  (cytosol)

13. succinyl-CoA synthetase (ADP-forming), EC 6.2.1.5
   ATP + CoA + Succinate ⇌ ADP + phosphate + Succinyl-CoA  (cytosol)
   Genes: 1217674.3.peg.847 or 1217674.3.peg.848

14. succinyl-CoA:enzyme N6-(dihydrolipoyl)lysine S-succinyltransferase, irreversible
   dihydrolipoamide + Succinyl-CoA → S-Succinyldihydrolipoamide + CoA  (cytosol)
   Genes: g.31202.CDS.186

15. Fumarase, EC 4.2.1.2
   Fumarate + H2O ⇌ (S)-malate(2-)  (cytosol)
   Genes: 1217674.3.peg.1180 or 1217674.3.peg.236

16. Malate Dehydrogenase, EC 1.1.1.299, 1.1.1.37
   (S)-malate(2-) + NAD+ ⇌ H+ + NADH + Oxaloacetate  (cytosol)
   Genes: 1217674.3.peg.2002

17. ITP oxaloacetate carboxy lyase adding ITP phosphoenolpyruvate forming, irreversible
   ITP(3-) + Oxaloacetate → CO2 + IDP(3-) + Phosphoenolpyruvate  (cytosol)
   Genes: g.31202.CDS.2749

18. Oxaloacetate synthase, reversible
   Citrate + CoA + H+ ⇌ Acetyl-CoA + H2O + Oxaloacetate  (cytosol)
   Genes: 1217674.3.peg.856

19. malic enzyme (NAD), EC 1.1.1.38, 1.1.1.39
   (S)-malate(2-) + NAD+ → CO2 + NADH + pyruvate  (cytosol)
   Genes: g.31202.CDS.975

20. aconitase (half-reaction A, Citrate hydro-lyase), EC 4.2.1.3
   Citrate ⇌ cis-Aconitate + H2O  (cytosol)
   Genes: g.31202.CDS.796 or (g.31202.CDS.796 and g.31202.CDS.1130)

21. Citrate Lyase, EC 4.1.3.6
   Citrate → acetate + Oxaloacetate  (cytosol)
   Genes: g.31202.CDS.11

22. succinate dehyrdogenase
   FADH2 + Ubiquinone-8 ⇌ FAD + Ubiquinol-8  (cytosol)
   Genes: (g.31202.CDS.540 and g.31202.CDS.733) or g.31202.CDS.677 or g.31202.CDS.150

Genes: g.31202.CDS.627, 1217674.3.peg.1113, 1217674.3.peg.421, g.31202.CDS.796, g.31202.CDS.1130, g.31202.CDS.11, 1217674.3.peg.852, 1217674.3.peg.853, 1217674.3.peg.854, 1217674.3.peg.855, 1217674.3.peg.1180, 1217674.3.peg.236, 1217674.3.peg.598, 1217674.3.peg.601, 1217674.3.peg.2332, 1217674.3.peg.2002, g.31202.CDS.975, g.31202.CDS.2749, 1217674.3.peg.856, g.31202.CDS.677, g.31202.CDS.150, g.31202.CDS.733, g.31202.CDS.540, 1217674.3.peg.847, 1217674.3.peg.848, g.31202.CDS.186